One subsystem of model_modified (SysBioChalmers/EnzymeConstrained_humanModels), a genome-scale metabolic model of Homo sapiens: 16 reactions and 9 genes.

1. HMR_1535, EC 1.3.1.72
   H+ + lanosterol + NADPH -> 24,25-dihydrolanosterol + NADP+  (cytosol)
   Genes: DHCR24

2. Sterol 14Alpha-Demethylase, EC 1.14.13.70
   24,25-dihydrolanosterol + H+ + NADPH + O2 -> 4,4-dimethyl-14alpha-hydroxymethyl-5alpha-cholesta-8-en-3beta-ol + H2O + NADP+  (cytosol)
   Genes: CYP51A1

3. Sterol 14Alpha-Demethylase, EC 1.14.13.70
   4,4-dimethyl-14alpha-hydroxymethyl-5alpha-cholesta-8-en-3beta-ol + H+ + NADPH + O2 -> 4,4-dimethyl-14alpha-formyl-5alpha-cholesta-8-en-3beta-ol + 2 H2O + NADP+  (cytosol)
   Genes: CYP51A1

4. Sterol 14Alpha-Demethylase, EC 1.14.13.70
   4,4-dimethyl-14alpha-formyl-5alpha-cholesta-8-en-3beta-ol + H+ + NADPH + O2 -> 4,4-dimethyl-5alpha-cholesta-8,14-dien-3-beta-ol + formate + H2O + NADP+  (cytosol)
   Genes: CYP51A1

5. Delta14-Sterol Reductase, EC 1.3.1.70
   4,4-dimethyl-5alpha-cholesta-8,14-dien-3-beta-ol + H+ + NADPH -> 4,4-dimethyl-5alpha-cholesta-8-en-3-beta-ol + NADP+  (cytosol)
   Genes: LBR or TM7SF2

6. Methylsterol Monooxygenase, EC 1.14.13.72
   4,4-dimethyl-5alpha-cholesta-8-en-3-beta-ol + H+ + NADPH + O2 -> 4alpha-hydroxymethyl-4beta-methyl-5alpha-cholesta-8-en-3beta-ol + H2O + NADP+  (cytosol)
   Genes: MSMO1 or FAXDC2

7. Methylsterol Monooxygenase, EC 1.14.13.72
   4alpha-hydroxymethyl-4beta-methyl-5alpha-cholesta-8-en-3beta-ol + H+ + NADPH + O2 -> 4alpha-formyl-4beta-methyl-5alpha-cholesta-8-en-3beta-ol + 2 H2O + NADP+  (cytosol)
   Genes: MSMO1 or FAXDC2

8. Methylsterol Monooxygenase, EC 1.14.13.72
   4alpha-formyl-4beta-methyl-5alpha-cholesta-8-en-3beta-ol + H+ + NADPH + O2 -> 4alpha-carboxy-4beta-methyl-5alpha-cholesta-8-en-3beta-ol + H2O + NADP+  (cytosol)
   Genes: MSMO1 or FAXDC2

9. 3Beta-Hydroxysteroid-4Alpha-Carboxylate 3-Dehydrogenase (Decarboxylating), EC 1.1.1.170
   4alpha-carboxy-4beta-methyl-5alpha-cholesta-8-en-3beta-ol + NADP+ -> 4alpha-methyl-5alpha-cholesta-8-en-3-one + CO2 + H+ + NADPH  (cytosol)
   Genes: NSDHL

10. 3Beta-Hydroxysteroid 3-Dehydrogenase, EC 1.1.1.270
   4alpha-methyl-5alpha-cholesta-8-en-3-one + H+ + NADPH -> 4alpha-methyl-cholesta-8-enol + NADP+  (cytosol)
   Genes: HSD17B7

11. Methylsterol Monooxygenase, EC 1.14.13.72
   4alpha-methyl-cholesta-8-enol + H+ + NADPH + O2 -> 4alpha-hydroxymethyl-5alpha-cholesta-8-en-3beta-ol + H2O + NADP+  (cytosol)
   Genes: MSMO1 or FAXDC2

12. Methylsterol Monooxygenase, EC 1.14.13.72
   4alpha-hydroxymethyl-5alpha-cholesta-8-en-3beta-ol + H+ + NADPH + O2 -> 4alpha-formyl-5alpha-cholesta-8-en-3beta-ol + 2 H2O + NADP+  (cytosol)
   Genes: MSMO1 or FAXDC2

13. Methylsterol Monooxygenase, EC 1.14.13.72
   4alpha-formyl-5alpha-cholesta-8-en-3beta-ol + H+ + NADPH + O2 -> 4alpha-carboxy-5alpha-cholesta-8-en-3beta-ol + H2O + NADP+  (cytosol)
   Genes: MSMO1 or FAXDC2

14. 3Beta-Hydroxysteroid-4Alpha-Carboxylate 3-Dehydrogenase (Decarboxylating), EC 1.1.1.170
   4alpha-carboxy-5alpha-cholesta-8-en-3beta-ol + NADP+ -> 5alpha-cholesta-8-en-3-one + CO2 + H+ + NADPH  (cytosol)
   Genes: NSDHL

15. 3Beta-Hydroxysteroid 3-Dehydrogenase, EC 1.1.1.270
   5alpha-cholesta-8-en-3-one + H+ + NADPH -> cholestenol + NADP+  (cytosol)
   Genes: HSD17B7

16. HMR_1553, EC 5.3.3.5
   cholestenol -> lathosterol  (cytosol)
   Genes: EBP

Genes: DHCR24, CYP51A1, LBR, TM7SF2, MSMO1, FAXDC2, NSDHL, HSD17B7, EBP

Subsystem: Cholesterol biosynthesis 3  (Kandustch-Russell pathway)